One subsystem of BiGGr 562_20517, a genome-scale metabolic model of Escherichia coli (genome 562.20517): 9 reactions and 13 genes.

reaction | equation | compartment | EC | gene rule | PMID
alanine racemase | L-alanine <=> D-alanine | cytosol | 5.1.1.1 | EMLEAOCG_02067 or EMLEAOCG_03913 | -
D-Amino acid dehydrogenase | Flavin adenine dinucleotide oxidized + D-alanine + water => FADH2(2-) + ammonium + pyruvate | cytosol | - | EMLEAOCG_02068 | -
L-alanine transaminase | 2-oxoglutarate(2-) + L-alanine <=> L-glutamate(1-) + pyruvate | cytosol | 2.6.1.2 | EMLEAOCG_00741 or EMLEAOCG_00627 | -
aspartate transaminase | 2-oxoglutarate(2-) + L-aspartate(1-) <=> L-glutamate(1-) + oxaloacetate(2-) | cytosol | 2.6.1.1 | EMLEAOCG_02532 or EMLEAOCG_03912 | -
L-asparaginase | L-asparagine + water => L-aspartate(1-) + ammonium | periplasm | 3.5.1.1, 3.5.1.38, 3.5.5.4 | EMLEAOCG_05202 | -
L-aspartase | L-aspartate(1-) => fumarate(2-) + ammonium | cytosol | 4.3.1.1 | EMLEAOCG_03777 | -
L-asparaginase | L-asparagine + water => L-aspartate(1-) + ammonium | cytosol | 3.5.1.1, 3.5.1.38, 3.5.5.4 | EMLEAOCG_01354 or EMLEAOCG_02633 | -
asparagine synthetase | L-aspartate(1-) + ATP(4-) + ammonium => adenosine 5'-monophosphate(2-) + L-asparagine + hydron + diphosphate(3-) | cytosol | 6.3.1.1, 6.3.5.4 | EMLEAOCG_04238 or EMLEAOCG_02851 | -
asparagine synthase (glutamine-hydrolysing) | L-aspartate(1-) + ATP(4-) + L-glutamine + water => adenosine 5'-monophosphate(2-) + L-asparagine + L-glutamate(1-) + hydron + diphosphate(3-) | cytosol | 6.3.5.4 | EMLEAOCG_02851 | -

Subsystem: Alanine and Aspartate Metabolism